Lysine metabolism in Enterococcus faecalis T2
Subsystem of AGORA2 Enterococcus faecalis T2, a genome-scale metabolic model of Enterococcus faecalis T2, version 2.01. It holds 9 reactions and 13 genes.

- N2-Acetyl-L-aminoadipyl-delta-phosphate + NADPH → N2-Acetyl-L-aminoadipate semialdehyde + NADP+ + phosphate in the cytosol. Lysine biosynthesis AAA pathway 2/AcetylCoA to Lysine, encoded by WP_002360553.1 or EFBG_RS22095. MetaNetX MNXR22677.
- H2O + Lysopine + NADP+ ⇌ H+ + L-lysine + NADPH + Pyruvate in the cytosol. N2-(D-1-carboxylethyl)-L-lysine:NADP+ oxidoreductase (L-lysine-forming), encoded by WP_002358864.1 or EFBG_RS17270 or EFBG_RS11575 or WP_002359741.1.
- H+ + L-lysine → 1,5-Diaminopentane + CO2 in the cytosol. lysine decarboxylase (EC 4.1.1.18), no gene assigned. MetaNetX MNXR3346.
- L-Aspartate 4-semialdehyde + Pyruvate ⇌ 4-hydroxy-tetrahydrodipicolinate + H2O + H+ in the cytosol. 4-hydroxy-tetrahydrodipicolinate synthase, encoded by 565637.4.2417.peg.
- 4-hydroxy-tetrahydrodipicolinate + H+ + NADH ⇌ H2O + NAD+ + 2,3,4,5-Tetrahydrodipicolinate in the cytosol. 4-hydroxy-tetrahydrodipicolinate reductase, encoded by 565637.4.2083.peg.
- L-glutamate + H2O + H+ + 2,3,4,5-Tetrahydrodipicolinate → LL-2,6-Diaminoheptanedioate + 2-Oxoglutarate in the cytosol. L,L-diaminopimelate aminotransferase (irreversible), encoded by 565637.4.2464.peg.
- LL-2,6-Diaminoheptanedioate ⇌ meso-2,6-Diaminoheptanedioate in the cytosol. diaminopimelate epimerase (EC 5.1.1.7), encoded by EFBG_RS09130 or WP_002358438.1. MetaNetX MNXR1432.
- 2-Oxoglutarate + N6-Acetyl-LL-2,6-diaminoheptanedioate ⇌ N Acetyl L 2 amino 6 oxopimelate + L-glutamate in the cytosol. Acetyl-L,L-diaminopimelate aminotransferase (EC 2.6.1.-), encoded by 565637.4.2463.peg. MetaNetX MNXR36038.
- H2O + N6-Acetyl-LL-2,6-diaminoheptanedioate → LL-2,6-Diaminoheptanedioate + Acetate in the cytosol. N-acetyl-L,L-diaminopimelate deacetylase irreversible, encoded by 565637.4.648_17.peg.